ecModel_batch (SysBioChalmers/EnzymeConstrained_humanModels): Fatty acid desaturation (even-chain)
Organism: Homo sapiens
38 reactions and 5 genes.

1. (arm) (arm_HMR_2281)
   H+ + myristoyl-CoA + NADPH + O2 -> pmet_HMR_2281  (cytosol)
   Genes: SCD or SCD5

2. (No1) (HMR_2281No1)
   pmet_HMR_2281 [cytosol] + 0.00079365 prot_O00767 [extracellular] -> (9E)-tetradecenoyl-CoA [cytosol] + 2 H2O [cytosol] + NADP+ [cytosol]
   Genes: SCD

3. (No2) (HMR_2281No2)
   pmet_HMR_2281 [cytosol] + 0.00079365 prot_Q86SK9 [extracellular] -> (9E)-tetradecenoyl-CoA [cytosol] + 2 H2O [cytosol] + NADP+ [cytosol]
   Genes: SCD5

4. (arm) (arm_HMR_2282)
   H+ + myristoyl-CoA + NADPH + O2 -> pmet_HMR_2282  (cytosol)
   Genes: SCD or SCD5

5. (No1) (HMR_2282No1)
   0.00079365 prot_O00767 [extracellular] + pmet_HMR_2282 [cytosol] -> (7Z)-tetradecenoyl-CoA [cytosol] + 2 H2O [cytosol] + NADP+ [cytosol]
   Genes: SCD

6. (No2) (HMR_2282No2)
   0.00079365 prot_Q86SK9 [extracellular] + pmet_HMR_2282 [cytosol] -> (7Z)-tetradecenoyl-CoA [cytosol] + 2 H2O [cytosol] + NADP+ [cytosol]
   Genes: SCD5

7. (arm) (arm_HMR_2284)
   H+ + myristoyl-CoA + NADPH + O2 -> pmet_HMR_2284  (cytosol)
   Genes: SCD or SCD5

8. (No1) (HMR_2284No1)
   0.00079365 prot_O00767 [extracellular] + pmet_HMR_2284 [cytosol] -> 5-tetradecenoyl-CoA [cytosol] + 2 H2O [cytosol] + NADP+ [cytosol]
   Genes: SCD

9. (No2) (HMR_2284No2)
   0.00079365 prot_Q86SK9 [extracellular] + pmet_HMR_2284 [cytosol] -> 5-tetradecenoyl-CoA [cytosol] + 2 H2O [cytosol] + NADP+ [cytosol]
   Genes: SCD5

10. (arm) (arm_HMR_2286)
   H+ + NADPH + O2 + palmitoyl-CoA -> pmet_HMR_2286  (cytosol)
   Genes: SCD or SCD5

11. (No1) (HMR_2286No1)
   0.00079365 prot_O00767 [extracellular] + pmet_HMR_2286 [cytosol] -> 2 H2O [cytosol] + NADP+ [cytosol] + palmitoleoyl-CoA [cytosol]
   Genes: SCD

12. (No2) (HMR_2286No2)
   0.00079365 prot_Q86SK9 [extracellular] + pmet_HMR_2286 [cytosol] -> 2 H2O [cytosol] + NADP+ [cytosol] + palmitoleoyl-CoA [cytosol]
   Genes: SCD5

13. (arm) (arm_HMR_2287)
   H+ + NADPH + O2 + palmitoyl-CoA -> pmet_HMR_2287  (cytosol)
   Genes: SCD or SCD5

14. (No1) (HMR_2287No1)
   0.00079365 prot_O00767 [extracellular] + pmet_HMR_2287 [cytosol] -> 7-hexadecenoyl-CoA [cytosol] + 2 H2O [cytosol] + NADP+ [cytosol]
   Genes: SCD

15. (No2) (HMR_2287No2)
   0.00079365 prot_Q86SK9 [extracellular] + pmet_HMR_2287 [cytosol] -> 7-hexadecenoyl-CoA [cytosol] + 2 H2O [cytosol] + NADP+ [cytosol]
   Genes: SCD5

16. (arm) (arm_HMR_2292)
   H+ + NADPH + O2 + stearoyl-CoA -> pmet_HMR_2292  (cytosol)
   Genes: SCD or SCD5

17. (No1) (HMR_2292No1)
   0.00079365 prot_O00767 [extracellular] + pmet_HMR_2292 [cytosol] -> (13Z)-octadecenoyl-CoA [cytosol] + 2 H2O [cytosol] + NADP+ [cytosol]
   Genes: SCD

18. (No2) (HMR_2292No2)
   0.00079365 prot_Q86SK9 [extracellular] + pmet_HMR_2292 [cytosol] -> (13Z)-octadecenoyl-CoA [cytosol] + 2 H2O [cytosol] + NADP+ [cytosol]
   Genes: SCD5

19. (arm) (arm_HMR_2293)
   H+ + NADPH + O2 + stearoyl-CoA -> pmet_HMR_2293  (cytosol)
   Genes: SCD or SCD5

20. (No1) (HMR_2293No1)
   0.00079365 prot_O00767 [extracellular] + pmet_HMR_2293 [cytosol] -> cis-vaccenoyl-CoA [cytosol] + 2 H2O [cytosol] + NADP+ [cytosol]
   Genes: SCD

21. (No2) (HMR_2293No2)
   0.00079365 prot_Q86SK9 [extracellular] + pmet_HMR_2293 [cytosol] -> cis-vaccenoyl-CoA [cytosol] + 2 H2O [cytosol] + NADP+ [cytosol]
   Genes: SCD5

22. (arm) (arm_HMR_2294)
   H+ + NADPH + O2 + stearoyl-CoA -> pmet_HMR_2294  (cytosol)
   Genes: SCD or SCD5

23. (No1) (HMR_2294No1)
   0.00079365 prot_O00767 [extracellular] + pmet_HMR_2294 [cytosol] -> 2 H2O [cytosol] + NADP+ [cytosol] + oleoyl-CoA [cytosol]
   Genes: SCD

24. (arm) (arm_HMR_2359)
   H+ + NADPH + O2 + oleoyl-CoA -> pmet_HMR_2359  (cytosol)
   Genes: FADS2 or FADS1 or FADS3

25. (No1) (HMR_2359No1)
   pmet_HMR_2359 [cytosol] + 0.0073409 prot_O95864 [extracellular] -> (6Z,9Z)-octadecadienoyl-CoA [cytosol] + 2 H2O [cytosol] + NADP+ [cytosol]
   Genes: FADS2

26. (No2) (HMR_2359No2)
   pmet_HMR_2359 [cytosol] + 0.00079365 prot_O60427 [extracellular] -> (6Z,9Z)-octadecadienoyl-CoA [cytosol] + 2 H2O [cytosol] + NADP+ [cytosol]
   Genes: FADS1

27. (No3) (HMR_2359No3)
   pmet_HMR_2359 [cytosol] + 0.00079365 prot_Q9Y5Q0 [extracellular] -> (6Z,9Z)-octadecadienoyl-CoA [cytosol] + 2 H2O [cytosol] + NADP+ [cytosol]
   Genes: FADS3

28. (No2) (HMR_2294No2)
   0.00079365 prot_Q86SK9 [extracellular] + pmet_HMR_2294 [cytosol] -> 2 H2O [cytosol] + NADP+ [cytosol] + oleoyl-CoA [cytosol]
   Genes: SCD5

29. (arm) (arm_HMR_2295)
   H+ + NADPH + O2 + stearoyl-CoA -> pmet_HMR_2295  (cytosol)
   Genes: SCD or SCD5

30. (No1) (HMR_2295No1)
   0.00079365 prot_O00767 [extracellular] + pmet_HMR_2295 [cytosol] -> (9E)-octadecenoyl-CoA [cytosol] + 2 H2O [cytosol] + NADP+ [cytosol]
   Genes: SCD

31. (No2) (HMR_2295No2)
   0.00079365 prot_Q86SK9 [extracellular] + pmet_HMR_2295 [cytosol] -> (9E)-octadecenoyl-CoA [cytosol] + 2 H2O [cytosol] + NADP+ [cytosol]
   Genes: SCD5

32. (arm) (arm_HMR_2296)
   H+ + NADPH + O2 + stearoyl-CoA -> pmet_HMR_2296  (cytosol)
   Genes: SCD or SCD5

33. (No1) (HMR_2296No1)
   0.00079365 prot_O00767 [extracellular] + pmet_HMR_2296 [cytosol] -> (7Z)-octadecenoyl-CoA [cytosol] + 2 H2O [cytosol] + NADP+ [cytosol]
   Genes: SCD

34. (No2) (HMR_2296No2)
   0.00079365 prot_Q86SK9 [extracellular] + pmet_HMR_2296 [cytosol] -> (7Z)-octadecenoyl-CoA [cytosol] + 2 H2O [cytosol] + NADP+ [cytosol]
   Genes: SCD5

35. (arm) (arm_HMR_2365)
   (8Z,11Z)-eicosadienoyl-CoA + H+ + NADPH + O2 -> pmet_HMR_2365  (cytosol)
   Genes: FADS2 or FADS1 or FADS3

36. (No1) (HMR_2365No1)
   0.0073409 prot_O95864 [extracellular] + pmet_HMR_2365 [cytosol] -> (5Z,8Z,11Z)-eicosatrienoyl-CoA [cytosol] + 2 H2O [cytosol] + NADP+ [cytosol]
   Genes: FADS2

37. (No2) (HMR_2365No2)
   0.00079365 prot_O60427 [extracellular] + pmet_HMR_2365 [cytosol] -> (5Z,8Z,11Z)-eicosatrienoyl-CoA [cytosol] + 2 H2O [cytosol] + NADP+ [cytosol]
   Genes: FADS1

38. (No3) (HMR_2365No3)
   0.00079365 prot_Q9Y5Q0 [extracellular] + pmet_HMR_2365 [cytosol] -> (5Z,8Z,11Z)-eicosatrienoyl-CoA [cytosol] + 2 H2O [cytosol] + NADP+ [cytosol]
   Genes: FADS3